Methionine and cysteine metabolism in Ruminiclostridium sp KB18
Subsystem of AGORA2 Ruminiclostridium sp KB18, a genome-scale metabolic model of Ruminiclostridium sp KB18, version 2.01. It holds 15 reactions and 14 genes.

- O-Acetyl-L-homoserine + Reduced thioredoxin + thiosulfate(2-) <-> Acetate + proton + L-homocysteine + Sulfite + Oxidized thioredoxin in the cytosol. O-Acetyl-L-homoserine acetate-lyase (EC 2.5.1.49), encoded by A4V00_RS02660 or A4V00_RS06115.
- O-Acetyl-L-serine + Reduced thioredoxin + thiosulfate(2-) <-> Acetate + L-cysteine + proton + Sulfite + Oxidized thioredoxin in the cytosol. cysteine synthase (Thiosulfate) (EC 2.5.1.47), encoded by A4V00_RS08455.
- L-cysteine + Water -> Hydrogen sulfide + Ammonium + Pyruvate in the cytosol. Cysteine Desulfhydrase (EC 4.4.1.1), encoded by A4V00_RS04045.
- O-Acetyl-L-homoserine + Hydrogen sulfide -> Acetate + proton + L-homocysteine in the cytosol. O-acetylhomoserine (thiol)-lyase (EC 2.5.1.49), encoded by A4V00_RS02660 or A4V00_RS06115.
- 5-Methyltetrahydrofolate + L-homocysteine <-> proton + L-methionine + 5,6,7,8-Tetrahydrofolate in the cytosol. 5-MethyltetrahydrofolateL-homocysteine S-methyltransferase (EC 2.1.1.13), encoded by A4V00_RS00145 or A4V00_RS00150.
- ATP + Water + L-methionine -> S-Adenosyl-L-methionine + hydrogenphosphate + Diphosphate in the cytosol. Methionine Adenosyltransferase (EC 2.5.1.6), encoded by A4V00_RS17350.
- S-Adenosyl-L-methionine + DNA cytosine -> S-Adenosyl-L-homocysteine + DNA 5-methylcytosine + proton in the cytosol. S-Adenosyl-L-methionine DNA cytosine-5--methyltransferase, encoded by A4V00_RS02440.
- S-Adenosyl-L-homocysteine + Water <-> Adenine + S-Ribosyl-L-homocysteine in the cytosol. S-adenosylhomocysteine nucleosidase reversible (EC 3.2.2.9), encoded by (A4V00_RS08540 or A4V00_RS06275) and (A4V00_RS08540 or A4V00_RS06275).
- S-Ribosyl-L-homocysteine -> 4,5-dihydroxy-2,3-pentanedione + L-homocysteine in the cytosol. S-ribosylhomocysteine cleavage enzyme (EC 4.4.1.21), encoded by A4V00_RS17370.
- O-Acetyl-L-serine + Hydrogen sulfide -> Acetate + L-cysteine + proton in the cytosol. cysteine synthase (EC 2.5.1.47), encoded by A4V00_RS08455.
- Hydrogen sulfide + O-Succinyl-L-homoserine -> proton + L-homocysteine + Succinate in the cytosol. O-succinylhomoserine lyase (H2S), irreversible (EC 4.2.99.9), encoded by A4V00_RS02660 or A4V00_RS06115.
- L-cystathionine + Water -> L-homocysteine + Ammonium + Pyruvate in the cytosol. cystathionine b-lyase (EC 4.4.1.8), encoded by A4V00_RS04045.
- L-homoserine + Succinyl-CoA -> Coenzyme A + O-Succinyl-L-homoserine in the cytosol. homoserine O-succinyltransferase (EC 2.3.1.46), encoded by A4V00_RS06265.
- Acetyl-CoA + L-serine -> O-Acetyl-L-serine + Coenzyme A in the cytosol. Serine acetyltransferase (EC 2.3.1.30), encoded by A4V00_RS12480.
- L-serine -> Ammonium + Pyruvate in the cytosol. L-Serine Ammonia-Lyase Ec:4.3.1.17, encoded by A4V00_RS09990 and A4V00_RS09990.